Phosphatidylethanolamine Biosynthesis PE(PGF1alpha/22:0) (SMP0127663, PW129282)

Organism: Homo sapiens
Category: Metabolite Pathway / Metabolic

Description
Phosphatidylethanolamines (PE) are a class of phospholipids that incorporate a phosphoric acid headgroup into a diacylglycerol backbone. They are the second most abundant phospholipid in eukaryotic cell membranes, and contrary to phosphatidylcholine, it is concentrated with phosphatidylserine in the cell membrane's inner leaflet. In Homo sapiens, there exist two phosphatidylethanolamine biosynthesis pathways. In the visualization, all enzymes that are dark green in colour are membrane-localized. The first pathway synthesizes phosphatidylethanolamine from ethanolamine via the Kennedy pathway. First, the cytosol-localized enzyme choline/ethanolamine kinase catalyzes the conversion of choline into phosphocholine. Second, choline-phosphate cytidylyltransferase, localized to the endoplasmic reticulum membrane, catalyzes the conversion of phosphocholine to CDP-choline. Last, choline/ethanolaminephosphotransferase catalyzes phosphatidylcholine biosynthesis from CDP-choline. It requires either magnesium or manganese ions as cofactors. Phosphatidylethanolamine is also synthesized from phosphatidylserine at the mitochondrial inner membrane by phosphatidylserine decarboxylase. Phosphatidylserine, itself, is synthesized using a base-exchange reaction with phosphatidylcholine. This reaction is catalyzed by phosphatidylserine synthase which is located in the endoplasmic reticulum membrane.

Reactions among these elements
1. Ethanolamine + Adenosine triphosphate => O-Phosphoethanolamine + Adenosine diphosphate + Hydrogen Ion; catalyst: Choline/ethanolamine kinase (CHKA)
2. Cytidine triphosphate + O-Phosphoethanolamine => Pyrophosphate + CDP-ethanolamine; catalyst: Ethanolamine-phosphate cytidylyltransferase (PCYT2)

Proteins
Choline/ethanolamine kinase (CHKB, Q9Y259); Ethanolamine-phosphate cytidylyltransferase (PCYT2, Q99447); PhosphatidylSerine SYnthase; Choline/EthanolaminePhosphoTransferase

Genes in the diagram
CHKA, PTDSS1, PISD, CEPT1

Metabolites
Adenosine diphosphate; Adenosine triphosphate; Carbon dioxide; CDP-ethanolamine; Choline; Cytidine monophosphate; Cytidine triphosphate; Ethanolamine; Hydrogen Ion; L-Serine; O-Phosphoethanolamine; Phosphatidylcholine; Pyrophosphate

References
PMID 22791820, PMID 10893425, PMID 19915674, PMID 1618328, PMID 16554811, PMID 15489334, PMID 9083101, PMID 14702039